Pseudomonas_aeruginosa_H27930_SEED_model (liaochen1988/Source_code_for_Pseudomonas_Metabolomics_Paper): D-Glutamine and D-glutamate metabolism
Organism: Pseudomonas aeruginosa
4 reactions and 4 genes.
The model file names no subsystems; reactions are grouped by the subsystem or pathway that their identifiers have in BiGG, VMH, KEGG or MetaCyc, so a group may be only a fragment of its pathway.

1. glutamate racemase (rxn00193_c0), EC 5.1.1.3
   L-Glutamate <-> D-Glutamate  (cytosol_0)
   Genes: fig|287.6617.peg.5176 or fig|287.6617.peg.5848

2. D glutamate hydro lyase cyclizing 5 oxo D proline forming (rxn01157_c0), EC 4.2.1.48
   D-Glutamate <-> H2O + 5-Oxo-D-proline  (cytosol_0)
   Genes: fig|287.6617.peg.1889 or fig|287.6617.peg.1561

3. UDP-N-acetylmuramoyl-L-alanine:D-glutamate ligase(ADP-forming) (rxn02008_c0), EC 6.3.2.9
   ATP + UDP-N-acetylmuramoyl-L-alanine + D-Glutamate -> H+ + UDP-N-acetylmuramoyl-L-alanyl-D-glutamate + ADP + Phosphate  (cytosol_0)
   Genes: unknown gene

4. UDP-N-acetylmuramate:L-alanine ligase (ADP-forming) (rxn02286_c0), EC 6.3.2.8
   ATP + UDP-MurNAc + L-Alanine -> Phosphate + UDP-N-acetylmuramoyl-L-alanine + ADP + H+  (cytosol_0)
   Genes: unknown gene